Fatty Acid Degradation in Ilumatobacter coccineus YM16-304
Subsystem of KBase model GCF_000348785.1, a genome-scale metabolic model of Ilumatobacter coccineus YM16-304. It holds 6 reactions and 40 genes.
The model file names no subsystems; reactions are grouped by the subsystem or pathway that their identifiers have in BiGG, VMH, KEGG or MetaCyc, so a group may be only a fragment of its pathway.

- NAD + (S)-3-Hydroxybutyryl-CoA <-> NADH + H+ + Acetoacetyl-CoA in the cytosol. (S)-3-Hydroxybutanoyl-CoA:NAD+ oxidoreductase (EC 1.1.1.211, 1.1.1.35), encoded by YM304_RS15360 and YM304_RS14935 and YM304_RS19095 and YM304_RS19470. KEGG R01975.
- 2 Acetyl-CoA <-> CoA + Acetoacetyl-CoA in the cytosol. Acetyl-CoA:acetyl-CoA C-acetyltransferase (EC 2.3.1.9), encoded by (YM304_RS18605 and YM304_RS16190 and YM304_RS00905 and YM304_RS07730 and YM304_RS01020 and YM304_RS06760 and YM304_RS00530) or (YM304_RS18605 and YM304_RS00905 and YM304_RS07730 and YM304_RS06760 and YM304_RS01020 and YM304_RS17045 and YM304_RS05280 and YM304_RS00530). KEGG R00238.
- NADH + H+ + (2E)-Octenoyl-CoA -> NAD + Octanoyl-CoA in the cytosol. acyl-CoA dehydrogenase (octanoyl-CoA), encoded by YM304_RS00255.
- NADH + H+ + (2E)-Tetradecenoyl-CoA -> NAD + Myristoyl-CoA in the cytosol. acyl-CoA dehydrogenase (tetradecanoyl-CoA), encoded by YM304_RS00255.
- (S)-3-Hydroxybutyryl-CoA <-> (R)-3-Hydroxybutanoyl-CoA in the cytosol. (S)-3-Hydroxybutanoyl-CoA 3-epimerase (EC 5.1.2.3), encoded by YM304_RS19095 and YM304_RS19470. KEGG R03276.
- (S)-3-Hydroxybutyryl-CoA <-> H2O + Crotonyl-CoA in the cytosol. (S)-3-Hydroxybutanoyl-CoA hydro-lyase (EC 4.2.1.-, 4.2.1.17, 4.2.1.55), encoded by YM304_RS13335 and YM304_RS18495 and YM304_RS05410 and YM304_RS15415 and YM304_RS21465 and YM304_RS19470 and YM304_RS15780 and YM304_RS19095 and YM304_RS10035 and YM304_RS12970 and YM304_RS08615 and YM304_RS00405 and YM304_RS06140 and YM304_RS13680 and YM304_RS06845 and YM304_RS16450 and YM304_RS00470 and YM304_RS08845 and YM304_RS06975 and YM304_RS05630 and YM304_RS16800 and YM304_RS19420 and YM304_RS18505 and YM304_RS12240 and YM304_RS08590 and YM304_RS04800 and YM304_RS09400 and YM304_RS08915. KEGG R03026.